Glycine, serine and threonine metabolism in Coxiella burnetii (strain Dugway 5J108-111)
Subsystem of Path2Models BMID000000141532, a genome-scale metabolic model of Coxiella burnetii (strain Dugway 5J108-111). It holds 23 reactions and 36 genes.
The model assigns no subsystems; reactions are grouped by the KEGG pathway of their KEGG reaction, so a group may be only a fragment of its pathway. Arrows are two-way because the pipeline did not curate directions.

1. L-serine hydro-lyase (adding homocysteine; L-cystathionine-forming) (MNXR1363_i), EC 4.2.1.22
   H2O + L-cystathionine dizwitterion ⇌ homocysteine zwitterion + L-serine  (intracellular)
   Genes: CBUD_2125 or MetaCyc_GJTP_2233_MONOMER
   KEGG R01290

2. Trimethylaminoacetate:L-homosysteine S-methyltransferase (MNXR949_i), EC 2.1.1.5
   homocysteine zwitterion + betaine ⇌ N,N-dimethylglycine zwitterion + L-methionine zwitterion  (intracellular)
   Genes: CBUD_2144
   KEGG R02821

3. O-phospho-L-serine phosphohydrolase (MNXR4486_i), EC 3.1.3.2, 3.1.3.26, 3.1.3.3, 3.1.3.8
   H2O + O-phospho-L-serine ⇌ L-serine + phosphate  (intracellular)
   Genes: CBUD_0272 or MetaCyc_GJTP_294_MONOMER
   KEGG R00582

4. 5,10-Methylenetetrahydrofolate:glycine hydroxymethyltransferase (MNXR2619_i), EC 2.1.2.1
   (6R)-5,10-methylenetetrahydrofolate + H2O + glycine ⇌ L-serine + (6S)-5,6,7,8-tetrahydrofolate  (intracellular)
   Genes: CBUD_0577 or CBUD_0289 or MetaCyc_GJTP_616_MONOMER
   KEGG R00945

5. L-serine ammonia-lyase (MNXR4812_i), EC 4.2.1.13, 4.3.1.15, 4.3.1.17, 4.3.1.19
   NH4(+) + pyruvate ⇌ L-serine  (intracellular)
   Genes: CBUD_1902 or MetaCyc_GJTP_2001_MONOMER
   KEGG R00220

6. CDP-diacylglycerol:L-serine 3-phosphatidyltransferase (MNXR58187_i), EC 2.7.8.8
   H(+) + CMP + 3-sn-phosphatidyl-L-serine ⇌ a CDP-diacylglycerol + L-serine  (intracellular)
   Genes: CBUD_2011 or MetaCyc_GJTP_2116_MONOMER
   KEGG R01800

7. L-serine hydro-lyase [adding 1-C-(indol-3-yl)glycerol 3-phosphate; L-tryptophan and glyceraldehyde-3-phosphate-forming] (MNXR5139_i), EC 4.2.1.20
   H2O + D-glyceraldehyde 3-phosphate + L-tryptophan zwitterion ⇌ L-serine + (1S,2R)-1-C-(indol-3-yl)glycerol 3-phosphate(2-)  (intracellular)
   Genes: CBUD_1253 or CBUD_1255 or MetaCyc_GJTP_1327_MONOMER
   KEGG R02722

8. L-serine hydro-lyase (adding hydrogen sulfide, L-cysteine-forming) (MNXR35532_i), EC 4.2.1.22, 4.4.1.1
   H2O + L-cysteine zwitterion ⇌ H(+) + L-serine + hydrogen sulfide  (intracellular)
   Genes: CBUD_2125
   KEGG R00891

9. L-Serine:glyoxylate aminotransferase (MNXR5465_i), EC 2.6.1.45
   L-serine + glyoxylate ⇌ glycine + 3-hydroxypyruvate  (intracellular)
   Genes: CBUD_0577
   KEGG R00588

10. Acetyl-CoA:glycine C-acetyltransferase (MNXR2743_i), EC 2.3.1.29, 2.3.1.37
   H(+) + CoA + L-2-amino-3-oxobutanoate ⇌ acetyl-CoA(4-) + glycine  (intracellular)
   Genes: CBUD_1996 or MetaCyc_GJTP_2097_MONOMER
   KEGG R00371

11. glycine:lipoylprotein oxidoreductase (decarboxylating and acceptor-aminomethylating) (MNXR55549_i), EC 1.4.4.2
   CO(2) + S(8)-aminomethyldihydrolipoylprotein ⇌ glycine + lipoylprotein  (intracellular)
   Genes: CBUD_0291 or CBUD_0293
   KEGG R03425

12. glycine:oxygen oxidoreductase (deaminating) (MNXR2774_i), EC 1.4.3.19, 1.4.3.3
   H2O + glycine + dioxygen ⇌ NH4(+) + hydrogen peroxide + glyoxylate  (intracellular)
   Genes: MetaCyc_GJTP_1844_MONOMER
   KEGG R00366

13. S-aminomethyldihydrolipoylprotein:(6S)-tetrahydrofolate aminomethyltransferase (ammonia-forming) (MNXR55550_i), EC 2.1.2.10
   NH4(+) + dihydrolipoylprotein + (6R)-5,10-methylenetetrahydrofolate ⇌ (6S)-5,6,7,8-tetrahydrofolate + S(8)-aminomethyldihydrolipoylprotein  (intracellular)
   Genes: CBUD_0289 or CBUD_0577
   KEGG R04125

14. aminoacetone:oxygen oxidoreductase(deaminating) (MNXR314_i), EC 1.4.3.21, 1.4.3.4
   NH4(+) + hydrogen peroxide + methylglyoxal ⇌ ammonioacetone + H2O + dioxygen  (intracellular)
   KEGG R02529

15. L-cystathionine cysteine-lyase (deaminating; 2-oxobutanoate-forming) (MNXR1358_i), EC 4.4.1.1
   H2O + L-cystathionine dizwitterion ⇌ NH4(+) + 2-oxobutanoate + L-cysteine zwitterion  (intracellular)
   Genes: MetaCyc_GJTP_1351_MONOMER or MetaCyc_GJTP_2234_MONOMER
   KEGG R01001

16. dihydrolipoylprotein:NAD+ oxidoreductase (MNXR2572_i), EC 1.8.1.4
   H(+) + NADH(2-) + lipoylprotein ⇌ dihydrolipoylprotein + NAD(+)  (intracellular)
   Genes: CBUD_1612
   KEGG R03815

17. 3-Phospho-D-glycerate:NAD+ 2-oxidoreductase (MNXR4184_i), EC 1.1.1.95
   H(+) + NADH(2-) + 3-phospho-hydroxypyruvate ⇌ 3-phospho-D-glycerate + NAD(+)  (intracellular)
   Genes: CBUD_0270 or MetaCyc_GJTP_292_MONOMER
   KEGG R01513

18. 2-Phospho-D-glycerate 2,3-phosphomutase (MNXR4195_i), EC 5.4.2.1, 5.4.2.4
   3-phospho-D-glycerate ⇌ 2-phospho-D-glycerate  (intracellular)
   Genes: CBUD_0451 or MetaCyc_GJTP_486_MONOMER
   KEGG R01518

19. L-threonine:NAD+ oxidoreductase (MNXR5057_i), EC 1.1.1.103
   2 H(+) + NADH(2-) + L-2-amino-3-oxobutanoate ⇌ L-threonine zwitterion + NAD(+)  (intracellular)
   Genes: CBUD_1995 or MetaCyc_GJTP_2096_MONOMER
   KEGG R01465

20. ATP:L-aspartate 4-phosphotransferase (MNXR861_i), EC 2.7.2.4
   ATP + L-aspartate(1-) ⇌ 4-phosphonato-L-aspartic acid(2-) + ADP  (intracellular)
   Genes: CBUD_0991 or MetaCyc_GJTP_1048_MONOMER
   KEGG R00480

21. L-Aspartate-4-semialdehyde:NADP+ oxidoreductase (phosphorylating) (MNXR832_i), EC 1.2.1.11
   H(+) + 4-phosphonato-L-aspartic acid(2-) + NADPH ⇌ L-aspartate 4-semialdehyde + NADP(+) + phosphate  (intracellular)
   Genes: CBUD_0940 or MetaCyc_GJTP_1000_MONOMER
   KEGG R02291

22. L-homoserine:NADP+ oxidoreductase (MNXR3045_i), EC 1.1.1.3
   H(+) + L-aspartate 4-semialdehyde + NADPH ⇌ L-homoserine zwitterion + NADP(+)  (intracellular)
   Genes: MetaCyc_GJTP_66_MONOMER
   KEGG R01775

23. 3-Phosphoserine:2-oxoglutarate aminotransferase (MNXR32268_i), EC 2.6.1.52
   2-oxoglutarate + O-phospho-L-serine ⇌ 3-phospho-hydroxypyruvate + L-glutamate  (intracellular)
   Genes: CBUD_1538 or MetaCyc_GJTP_1623_MONOMER
   KEGG R04173